AGORA 1.03 Acinetobacter radioresistens NIPH 2130: Nucleotide interconversion
Organism: Acinetobacter radioresistens NIPH 2130
63 reactions and 33 genes.

1. Adenylate Kinase, EC 2.7.4.3
   AMP + ATP <-> 2 ADP  (cytosol)
   Genes: 1217674.3.peg.2343

2. Adentylate Kinase (GTP), EC 2.7.4.10, 2.7.4.4
   AMP + GTP <-> ADP + GDP  (cytosol)
   Genes: 1217674.3.peg.2343

3. Adenylate Cyclase, EC 4.6.1.1
   ATP -> 3,5-cyclic AMP(1-) + Diphosphate  (cytosol)
   Genes: (g.31202.CDS.863 or g.31202.CDS.864) or (g.31202.CDS.864 or g.31202.CDS.863)

4. 3, 5-Cyclic-Nucleotide Phosphodiesterase, EC 3.1.4.17, 3.1.4.53
   3,5-cyclic AMP(1-) + H2O -> AMP + H+  (cytosol)
   Genes: g.31202.CDS.1347

5. ADPribose Diphosphatase, EC 3.6.1.13
   ADPribose + H2O -> AMP + 2 H+ + alpha-D-Ribose 5-phosphate  (cytosol)
   Genes: g.31202.CDS.982

6. Adenylosuccinate Synthase, EC 6.3.4.4
   L-aspartate(1-) + GTP + IMP -> N6-(1,2-Dicarboxyethyl)-AMP + GDP + 2 H+ + phosphate  (cytosol)
   Genes: 1217674.3.peg.519

7. Ap4A hydrolase, EC 3.6.1.41
   P(1),P(4)-bis(5-adenosyl) tetraphosphate(4-) + H2O -> 2 ADP + 2 H+  (cytosol)
   Genes: g.31202.CDS.1375

8. 3, 5-Bisphosphate Nucleotidase, EC 3.1.3.7, 3.1.3.97
   H2O + adenosine 3,5-bismonophosphate(4-) -> AMP + phosphate  (cytosol)
   Genes: g.31202.CDS.271

9. Cytidylate Kinase (CMP), EC 2.7.4.14, 2.7.4.25
   ATP + CMP <-> ADP + CDP  (cytosol)
   Genes: g.31202.CDS.52

10. adenylate kinase (CTP)
   AMP + CTP <-> ADP + CDP  (cytosol)
   Genes: 1217674.3.peg.2343

11. Nucleoside-Diphosphate Kinase (ATP:CDP), EC 2.7.4.6
   ATP + CDP <-> ADP + CTP  (cytosol)
   Genes: g.31202.CDS.1145

12. dCTP deaminase, EC 3.5.4.13
   CTP + H2O + H+ -> Ammonium + UTP  (cytosol)
   Genes: g.31202.CDS.2762

13. CTP Synthase (NH3), EC 6.3.4.2
   ATP + Ammonium + UTP -> ADP + CTP + 2 H+ + phosphate  (cytosol)
   Genes: g.31202.CDS.2724 or g.31202.CDS.2630

14. Nucleoside-Diphosphate Kinase (ATP:UDP), EC 2.7.4.6
   ATP + UDP <-> ADP + UTP  (cytosol)
   Genes: 1217674.3.peg.1167

15. Uridine triphosphate:AMP phosphotransferase
   AMP + UTP <-> ADP + UDP  (cytosol)
   Genes: 1217674.3.peg.2343

16. Ribonucleoside-Diphosphate Reductase (CDP), EC 1.17.4.1
   CDP + Reduced thioredoxin -> dCDP + H2O + Oxidized thioredoxin  (cytosol)
   Genes: g.31202.CDS.2674 or g.31202.CDS.2047

17. adenylate kinase (dCTP)
   AMP + dCTP <-> ADP + dCDP  (cytosol)
   Genes: 1217674.3.peg.2343

18. Cytidylate Kinase (dCMP), EC 2.7.4.13, 2.7.4.14, 2.7.4.25
   ATP + dCMP <-> ADP + dCDP  (cytosol)
   Genes: g.31202.CDS.52

19. Nucleoside-Diphosphate Kinase (ATP:dCDP), EC 2.7.4.6
   ATP + dCDP <-> ADP + dCTP  (cytosol)
   Genes: g.31202.CDS.1145

20. dCTP deaminase, EC 3.5.4.13
   dCTP + H2O + H+ -> dUTP + Ammonium  (cytosol)
   Genes: g.31202.CDS.2762

21. adenylate kinase (dUTP)
   AMP + dUTP <-> ADP + dUDP  (cytosol)
   Genes: 1217674.3.peg.2343

22. Nucleoside-Diphosphate Kinase (ATP:dUDP), EC 2.7.4.6
   ATP + dUDP <-> ADP + dUTP  (cytosol)
   Genes: g.31202.CDS.1145

23. ATP:dUMP Phosphotransferase
   ATP + dUMP <-> ADP + dUDP  (cytosol)
   Genes: g.31202.CDS.491 or g.31202.CDS.1212

24. Deoxyuridine Phosphorylase, EC 2.4.2.1, 2.4.2.2, 2.4.2.3
   Deoxyuridine + phosphate <-> 2-Deoxy-D-ribose 1-phosphate + uracil  (cytosol)
   Genes: g.31202.CDS.2521

25. IMP Dehydrogenase, EC 1.1.1.205
   H2O + IMP + NAD+ -> H+ + NADH + Xanthosine 5-phosphate  (cytosol)
   Genes: 1217674.3.peg.1736

26. GMP Synthase, EC 6.3.5.2
   ATP + L-glutamine + H2O + Xanthosine 5-phosphate -> AMP + L-glutamate(1-) + GMP + 2 H+ + Diphosphate  (cytosol)
   Genes: 1217674.3.peg.1511

27. Guanylate Kinase (GMP:ATP), EC 2.7.4.8
   ATP + GMP <-> ADP + GDP  (cytosol)
   Genes: g.31202.CDS.1212 or g.31202.CDS.1212

28. guanylate kinase (GMPdATP), EC 2.7.4.8
   dATP + GMP <-> dADP + GDP  (cytosol)
   Genes: g.31202.CDS.1212

29. adenylate kinase (dATP)
   AMP + dATP <-> ADP + dADP  (cytosol)
   Genes: 1217674.3.peg.2343

30. Nucleoside-Diphosphate Kinase (ATP:dADP), EC 2.7.4.6
   ATP + dADP <-> ADP + dATP  (cytosol)
   Genes: g.31202.CDS.1145

31. ATP:AMP Phosphotransferase Ec:2.7.4.11
   ATP + dAMP(2-) <-> ADP + dADP  (cytosol)
   Genes: g.31202.CDS.2571

32. 5-Nucleotidase (GMP), EC 3.1.3.5
   GMP + H2O -> Guanosine + phosphate  (cytosol)

33. Guanosine Aminohydrolase, EC 3.5.4.15
   Guanosine + H2O + H+ <-> Ammonium + xanthosine  (cytosol)
   Genes: g.31202.CDS.1237

34. Purine-Nucleoside Phosphorylase (Xanthosine), EC 2.4.2.-, 2.4.2.1
   phosphate + xanthosine <-> alpha-D-Ribose 1-phosphate + Xanthine  (cytosol)
   Genes: g.31202.CDS.2521

35. Purine-Nucleoside Phosphorylase (Adenosine), EC 2.4.2.1
   Adenosine + phosphate <-> Adenine + alpha-D-Ribose 1-phosphate  (cytosol)
   Genes: g.31202.CDS.2521

36. 5-Nucleotidase (XMP), EC 3.1.3.5
   H2O + Xanthosine 5-phosphate -> phosphate + xanthosine  (cytosol)

37. Nucleoside-Diphosphate Kinase (ATP:GDP), EC 2.7.4.6
   ATP + GDP <-> ADP + GTP  (cytosol)
   Genes: g.31202.CDS.1145

38. 5-Nucleotidase (dAMP), EC 3.1.3.5, 3.1.3.89
   dAMP(2-) + H2O -> 2-deoxyadenosine + phosphate  (cytosol)

39. Deoxyadenosine Deaminase, EC 3.5.4.4
   2-deoxyadenosine + H2O + H+ -> Deoxyinosine + Ammonium  (cytosol)
   Genes: g.31202.CDS.749

40. 5-Nucleotidase (AMP), EC 3.1.3.5
   AMP + H2O -> Adenosine + phosphate  (cytosol)

41. Adenosine Kinase, EC 2.7.1.20, 2.7.1.74
   Adenosine + ATP -> ADP + AMP + H+  (cytosol)
   Genes: g.31202.CDS.1745

42. 3, 5-Cyclic-Nucleotide Phosphodiesterase, EC 3.1.4.17, 3.1.4.35
   3,5-cyclic GMP(1-) + H2O -> GMP + H+  (cytosol)
   Genes: g.31202.CDS.1347

43. guanosine-3,5-bis(diphosphate) 3-diphosphatase, EC 3.1.7.2
   H2O + Guanosine 3,5-bis(diphosphate) -> GDP + Diphosphate  (cytosol)
   Genes: g.31202.CDS.1489

44. Ribonucleoside-Diphosphate Reductase (ADP), EC 1.17.4.1
   ADP + Reduced thioredoxin -> dADP + H2O + Oxidized thioredoxin  (cytosol)
   Genes: g.31202.CDS.2674 or g.31202.CDS.2047

45. Ribonucleoside-Diphosphate Reductase (GDP), EC 1.17.4.1
   GDP + Reduced thioredoxin -> dGDP + H2O + Oxidized thioredoxin  (cytosol)
   Genes: g.31202.CDS.2674 or g.31202.CDS.2047

46. adenylate kinase (dGTP)
   AMP + dGTP <-> ADP + dGDP  (cytosol)
   Genes: 1217674.3.peg.2343

47. Deoxyguanylate Kinase (dGMP:ATP), EC 2.7.4.12, 2.7.4.13, 2.7.4.8
   ATP + dGMP <-> ADP + dGDP  (cytosol)
   Genes: g.31202.CDS.1212 or g.31202.CDS.1212

48. Nucleoside-Diphosphate Kinase (ATP:dGDP), EC 2.7.4.6
   ATP + dGDP <-> ADP + dGTP  (cytosol)
   Genes: g.31202.CDS.1145

49. Nucleoside triphosphate tripolyhydrolase, EC 3.1.5.1
   dGTP + H2O -> Deoxyguanosine + triphosphate(5-)  (cytosol)
   Genes: g.31202.CDS.631 or g.31202.CDS.2163

50. ATP:Deoxyguanosine 5-Phosphotransferase
   ATP + Deoxyguanosine -> ADP + dGMP + H+  (cytosol)

51. 5-Nucleotidase (dGMP), EC 3.1.3.5, 3.1.3.89
   dGMP + H2O -> Deoxyguanosine + phosphate  (cytosol)

52. adenylate kinase (Inorganic triphosphate), EC 2.7.4.3
   AMP + triphosphate(5-) <-> ADP + Diphosphate  (cytosol)
   Genes: g.31202.CDS.2571

53. Ribonucleoside-Diphosphate Reductase (UDP), EC 1.17.4.1
   Reduced thioredoxin + UDP -> dUDP + H2O + Oxidized thioredoxin  (cytosol)
   Genes: g.31202.CDS.2674 or g.31202.CDS.2047

54. Sulfate Adenylyltransferase, EC 2.7.7.4
   ATP + H+ + sulfate -> 5-adenylyl sulfate(2-) + Diphosphate  (cytosol)
   Genes: g.31202.CDS.1952 or g.31202.CDS.2191

55. Thymidine Kinase (ATP:Thymidine), EC 2.7.1.145, 2.7.1.21
   ATP + Thymidine -> ADP + dTMP + H+  (cytosol)

56. DTMP Kinase, EC 2.7.4.12, 2.7.4.13, 2.7.4.9
   ATP + dTMP -> ADP + dTDP  (cytosol)
   Genes: g.31202.CDS.2148

57. adenylate kinase (dTTP)
   AMP + dTTP <-> ADP + dTDP  (cytosol)
   Genes: 1217674.3.peg.2343

58. Nucleoside-Diphosphate Kinase (ATP:dTDP), EC 2.7.4.6
   ATP + dTDP <-> ADP + dTTP  (cytosol)
   Genes: g.31202.CDS.1145

59. Nucleoside triphosphate pyrophosphorylase (dttp), EC 3.6.1.19, 3.6.1.9
   dTTP + H2O -> dTMP + H+ + Diphosphate  (cytosol)

60. Thymidylate Synthase, EC 2.1.1.45
   dUMP + 5,10-Methylenetetrahydrofolate -> 7,8-Dihydrofolate + dTMP  (cytosol)
   Genes: g.31202.CDS.933

61. UMP Kinase, EC 2.7.4.14, 2.7.4.22, 2.7.4.4
   ATP + UMP <-> ADP + UDP  (cytosol)
   Genes: 1217674.3.peg.315

62. ITPcytidine 5-phosphotransferase
   Cytidine + ITP(3-) -> CMP + H+ + IDP(3-)  (cytosol)
   Genes: g.31202.CDS.52

63. Nucleoside-Diphosphate Kinase (ATP:IDP), EC 2.7.4.6
   ATP + IDP(3-) <-> ADP + ITP(3-)  (cytosol)
   Genes: g.31202.CDS.1145

Genes: 1217674.3.peg.2343, g.31202.CDS.2571, g.31202.CDS.863, g.31202.CDS.864, g.31202.CDS.1745, g.31202.CDS.982, 1217674.3.peg.519, g.31202.CDS.1375, g.31202.CDS.271, g.31202.CDS.2724, g.31202.CDS.2630, g.31202.CDS.52, g.31202.CDS.749, g.31202.CDS.2762, g.31202.CDS.1212, g.31202.CDS.2148, g.31202.CDS.2521, 1217674.3.peg.1511, 1217674.3.peg.1736, g.31202.CDS.1145, 1217674.3.peg.1167, g.31202.CDS.631, g.31202.CDS.2163, g.31202.CDS.1347, g.31202.CDS.1489, g.31202.CDS.2674, g.31202.CDS.2047, g.31202.CDS.1952, g.31202.CDS.2191, g.31202.CDS.933, 1217674.3.peg.315, g.31202.CDS.491, g.31202.CDS.1237